One subsystem of AGORA2 Staphylococcus aureus subsp aureus TCH130, a genome-scale metabolic model of Staphylococcus aureus subsp aureus TCH130, version 2.01: 7 reactions and 8 genes.

- 1-Pyrroline-5-carboxylate + 2 Water + Nicotinamide adenine dinucleotide => L-glutamate + proton + Nicotinamide adenine dinucleotide - reduced in the cytosol. 1-pyrroline-5-carboxylate dehydrogenase (EC 1.5.1.12), encoded by HMPREF0774_RS05540.
- ATP + L-glutamate + Ammonium => ADP + L-glutamine + proton + hydrogenphosphate in the cytosol. Glutamine Synthetase (EC 6.3.1.2), encoded by 548474.3.1003_18.peg.
- 2 L-glutamate + Nicotinamide adenine dinucleotide phosphate <=> 2-Oxoglutarate + L-glutamine + proton + Nicotinamide adenine dinucleotide phosphate - reduced in the cytosol. L-Glutamate:NADP+ oxidoreductase (transaminating) (EC 1.4.1.13), encoded by HMPREF0774_RS13260 and HMPREF0774_RS13255.
- 2-Oxoglutarate + D-alanine <=> D-Glutamate + Pyruvate in the cytosol. D-alanine transaminase (EC 2.6.1.21), encoded by HMPREF0774_RS14830.
- D-Glutamate <=> L-glutamate in the cytosol. glutamate racemase (EC 5.1.1.3), encoded by 548474.3.1164.peg.
- 2-Oxoglutarate + L-glutamine + proton + Nicotinamide adenine dinucleotide - reduced => 2 L-glutamate + Nicotinamide adenine dinucleotide in the cytosol. glutamate synthase (NADH2) (EC 1.4.1.13), encoded by 548474.3.1857_1.peg or 548474.3.1858_2.peg.
- L-Glutamate 5-semialdehyde + Water + Nicotinamide adenine dinucleotide => L-glutamate + 2 proton + Nicotinamide adenine dinucleotide - reduced in the cytosol. 1-pyrroline-5-carboxylate dehydrogenase (EC 1.5.1.12), encoded by HMPREF0774_RS05540.

Subsystem: Glutamate metabolism